One subsystem of AGORA2 Escherichia coli NA114, a genome-scale metabolic model of Escherichia coli NA114, version 2.01: 12 reactions and 22 genes.

reaction | equation | compartment | EC | gene rule | PMID
D-Glutamate hydro-lyase (cyclizing) | D-Glutamate <=> 5-Oxo-D-proline + Water | cytosol | - | ECNA114_RS12190 | -
glutamate racemase | D-Glutamate <=> L-glutamate | cytosol | 5.1.1.3 | 1033813.3.4148.peg | -
4-aminobutyrate transaminase | 4-Aminobutanoate + 2-Oxoglutarate <=> L-glutamate + Succinic semialdehyde | cytosol | 2.6.1.19 | ECNA114_RS12325 | -
L-Alanine Transaminase | 2-Oxoglutarate + L-alanine <=> L-glutamate + Pyruvate | cytosol | 2.6.1.2 | 1033813.3.2397.peg | -
ATP:L-glutamate 1-phosphotransferase | ATP + L-glutamate + proton <=> ADP + L-Glutamyl 1-phosphate | cytosol | - | ECNA114_RS18280 or WP_000111269.1 | -
Glutamine Synthetase | ATP + L-glutamate + Ammonium => ADP + L-glutamine + proton + hydrogenphosphate | cytosol | 6.3.1.2 | 1033813.3.4008_18.peg | -
glutaminase | L-glutamine + Water => L-glutamate + Ammonium | cytosol | 1.4.1.13, 1.4.7.1, 3.5.1.2, 3.5.1.38, 4.3.3.6, 6.3.4.2, 6.3.5.2, 6.3.5.4, 6.3.5.5 | 1033813.3.1616.peg or 1033813.3.468.peg | -
Glutamate Decarboxylase | L-glutamate + proton => 4-Aminobutanoate + Carbon dioxide | cytosol | 4.1.1.15 | (ECNA114_RS14250 or ECNA114_RS23540 or WP_045151423.1 or ECNA114_RS28065) or (WP_001295380.1 or WP_000978629.1) | -
L-Glutamate:NADP+ oxidoreductase (transaminating) | 2 L-glutamate + Nicotinamide adenine dinucleotide phosphate <=> 2-Oxoglutarate + L-glutamine + proton + Nicotinamide adenine dinucleotide phosphate - reduced | cytosol | 1.4.1.13 | ECNA114_RS20200 and (ECNA114_RS12250 or ECNA114_RS20205) | -
glutamate synthase (NADH2) | 2-Oxoglutarate + L-glutamine + proton + Nicotinamide adenine dinucleotide - reduced => 2 L-glutamate + Nicotinamide adenine dinucleotide | cytosol | 1.4.1.13 | 1033813.3.2552_2.peg or 1033813.3.3319_1.peg or 1033813.3.3320_2.peg | -
1-pyrroline-5-carboxylate dehydrogenase | 1-Pyrroline-5-carboxylate + 2 Water + Nicotinamide adenine dinucleotide => L-glutamate + proton + Nicotinamide adenine dinucleotide - reduced | cytosol | 1.5.1.12 | ECNA114_RS08990 | -
1-pyrroline-5-carboxylate dehydrogenase | L-Glutamate 5-semialdehyde + Water + Nicotinamide adenine dinucleotide => L-glutamate + 2 proton + Nicotinamide adenine dinucleotide - reduced | cytosol | 1.5.1.12 | ECNA114_RS08990 | -

Subsystem: Glutamate metabolism